One subsystem of Model Exported from COBRA Toolbox (emilpaulitz/PCM), a genome-scale metabolic model of Arabidopsis thaliana: 5 reactions and 6 genes.

reaction | equation | compartment | EC | gene rule | PMID
phospholipase D | H2O, water [cytosol] + [GP0101] PC(16:0/18:2(9Z,12Z)) [outerChloroplastEnvelopeMembrane] -> Choline [cytosol] + H+, proton [cytosol] + [GP1001] PA(16:0/18:2(9Z,12Z)), eukaryotic [outerChloroplastEnvelopeMembrane] | several | 3.1.4.4 | lcl_SMMG02000003.1_prot_KAA3479425.1_807 | -
phospholipase D | H2O, water [cytosol] + [GP0101] PC(18:1(9Z)_18:2(9Z,12Z)) [outerChloroplastEnvelopeMembrane] -> Choline [cytosol] + H+, proton [cytosol] + [GP1001] PA(18:1(9Z)_18:2(9Z,12Z)) [outerChloroplastEnvelopeMembrane] | several | 3.1.4.4 | lcl_SMMG02000003.1_prot_KAA3479425.1_807 | -
phospholipase D | H2O, water [cytosol] + [GP0101] PC(18:2(9Z,12Z)/18:2(9Z,12Z)) [outerChloroplastEnvelopeMembrane] -> Choline [cytosol] + H+, proton [cytosol] + [GP1001] PA(18:2(9Z,12Z)/18:2(9Z,12Z)) [outerChloroplastEnvelopeMembrane] | several | 3.1.4.4 | lcl_SMMG02000003.1_prot_KAA3479425.1_807 | -
sn-Glycerol-3-phosphate:NAD+ 2-oxidoreductase | NADH + H+, proton + Dihydroxyacetone phosphate -> NAD+ + sn-Glycerol 3-phosphate | chloroplast | 1.1.1.8 | - | -
sn-glycerol-3-phosphate:NADP+ 2-oxidoreductase | NADP+ + sn-Glycerol 3-phosphate -> NADPH + H+, proton + Dihydroxyacetone phosphate | chloroplast | 1.1.1.94 | GRMZM2G063258_T02.CDS or GRMZM2G063258_T03.CDS or GRMZM2G063258_T05.CDS or GRMZM2G063258_T04.CDS or GRMZM2G063258_T01.CDS | -

Subsystem: glycerophospholipid metabolism